Shigella_1 (cgj-tang/MAMBO_MCMC_run), a genome-scale metabolic model of Shigella flexneri 2a str. 301: subsystems with one or two reactions
The model file names no subsystems; reactions are grouped by the subsystem or pathway that their identifiers have in BiGG, VMH, KEGG or MetaCyc, so a group may be only a fragment of its pathway.

methylglyoxal degradation VI
1. Propane 1 2 diol NAD oxidoreductase, EC 1.1.1.77
   NAD + (R)-1,2-Propanediol <=> NADH + H+ + D-Lactaldehyde  (cytosol_0)
   Genes: fig|198214.7.peg.3347

Biosynthesis of siderophore group nonribosomal peptides
1. Isochorismate pyruvate-hydrolase, EC 3.3.2.1
   H2O + Isochorismate => Pyruvate + 2,3-Dihydroxy-2,3-dihydrobenzoate  (cytosol_0)
   Genes: fig|198214.7.peg.592
2. 2,3-dihydro-2,3-dihydroxybenzoate:NAD+ oxidoreductase, EC 1.3.1.28
   NAD + 2,3-Dihydroxy-2,3-dihydrobenzoate => NADH + H+ + 2,3-Dihydroxybenzoate  (cytosol_0)
   Genes: fig|198214.7.peg.593

Flavone and flavonol biosynthesis
1. UDP apiose apigenin 7 O beta D glucoside 2 O beta D apiofuranosyltransferase, EC 2.4.2.25
   UDP-apiose + Cosmetin <=> UDP + Apiin  (cytosol_0)
   Genes: fig|198214.7.peg.394
2. S Adenosyl L methionine 5 7 4 trihydroxyflavone 4 O methyltransferase, EC 2.1.1.75
   S-Adenosyl-L-methionine + Apigenin <=> S-Adenosyl-homocysteine + H+ + Acacetin  (cytosol_0)
   Genes: fig|198214.7.peg.1998

S-adenosyl-L-methionine cycle I
1. S ribosylhomocysteine lyase, EC 4.4.1.21
   S-Ribosylhomocysteine => Homocysteine + 4-5-dihydroxy-2-3-pentanedione  (cytosol_0)
   Genes: fig|198214.7.peg.3233

superpathway of purines degradation in plants
1. Guanosine aminohydrolase, EC 3.5.4.15
   H2O + H+ + Guanosine <=> NH3 + Xanthosine  (cytosol_0)
   Genes: fig|198214.7.peg.2497

homospermidine biosynthesis
1. Spermidine putrescine 4 aminobutyltransferase propane 1 3 diamine forming, EC 2.5.1.44, 2.5.1.45
   Putrescine + Spermidine <=> 1,3-Propanediamine + Homospermidine  (cytosol_0)
   Genes: fig|198214.7.peg.4733

glycerol-3-phosphate to cytochrome bo oxidase electron transfer
1. sn glycerol 3 phosphate ubiquinone 8 oxidoreductase, EC 1.1.5.3, 1.1.99.5
   Glycerol-3-phosphate + Ubiquinone-8 => Glycerone-phosphate + Ubiquinol-8  (cytosol_0)
   Genes: (fig|198214.7.peg.4067) or ((fig|198214.7.peg.2783) and (fig|198214.7.peg.2784))
2. anaerobic glycerol 3 phosphate dehydrogenase, EC 1.1.5.3, 1.1.99.5
   Glycerol-3-phosphate + 2-Demethylmenaquinone 8 => Glycerone-phosphate + 2-Demethylmenaquinol 8  (cytosol_0)
   Genes: (fig|198214.7.peg.4067) or ((fig|198214.7.peg.2784) and (fig|198214.7.peg.2783))

superpathway of (Kdo)2-lipid A biosynthesis
1. D arabinose 5 phosphate aldose ketose isomerase, EC 5.3.1.13
   D-Arabinose5-phosphate <=> D-Ribulose5-phosphate  (cytosol_0)
   Genes: fig|198214.7.peg.3394

(aminomethyl)phosphonate degradation
1. diphosphate phosphohydrolase, EC 3.6.1.1
   H2O + PPi => 2 Phosphate + H+  (cytosol_0)
   Genes: fig|198214.7.peg.5030

Lipid A-core biosynthesis (E. coli K-12)
1. heptosyltransferase I (LPS core synthesis), EC 2.4.-.-
   3 H+ + kdo2-lipid a + ADP-L-glycero-D-manno-heptose <=> ADP + heptosyl-kdo2-lipidA  (cytosol_0)
   Genes: fig|198214.7.peg.4323
2. heptosyltransferase II (LPS core synthesis), EC 2.-.-.-
   ADP-L-glycero-D-manno-heptose + heptosyl-kdo2-lipidA <=> ADP + heptosyl-heptosyl-kdo2-lipidA  (cytosol_0)
   Genes: fig|198214.7.peg.4322

Sphingolipid metabolism
1. ceramide:phosphatidylcholine cholinephosphotransferase, EC 2.7.8.27
   Ceramide + Lecithin <=> Sphingomyelin + 1,2-Diacyl-sn-glycerol  (cytosol_0)
   Genes: fig|198214.7.peg.2795
2. Sphingomyelin cholinephosphohydrolase, EC 3.1.4.12
   H2O + Sphingomyelin <=> H+ + Ceramide + Phosphocholine  (cytosol_0)
   Genes: fig|198214.7.peg.5042

kievitone detoxification
1. Kievitone-hydrate hydro-lyase, EC 4.2.1.95
   Kievitone hydrate <=> H2O + Kievitone  (cytosol_0)
   Genes: (fig|198214.7.peg.131) or (fig|198214.7.peg.1501)

Tropane, piperidine and pyridine alkaloid biosynthesis
1. Putrescine:putrescine 4-aminobutyltransferase (ammonia-forming), EC 2.5.1.44
   2 Putrescine <=> NH3 + Homospermidine  (cytosol_0)
   Genes: fig|198214.7.peg.4733

Phosphonate and phosphinate metabolism
1. CTP:ethanolamine-phosphate cytidylyltransferase, EC 2.7.7.14
   CTP + Ciliatine <=> PPi + H+ + CMPciliatine  (cytosol_0)
   Genes: fig|198214.7.peg.749

anaerobic aromatic compound degradation (Thauera aromatica)
1. rxn03872, EC 3.1.2.-, 3.7.1.21
   H2O + 6-Oxo-2-hydroxycyclohexane-1-carboxyl-CoA <=> H+ + 3-Hydroxypimelyl-CoA  (cytosol_0)
   Genes: (fig|198214.7.peg.2683) or (fig|198214.7.peg.2682)

iron reduction and absorption
1. Fe2 NAD oxidoreductase, EC 1.16.1.7
   NAD + H+ + 2 Fe2+ <=> NADH + 2 fe3  (cytosol_0)
   Genes: fig|198214.7.peg.887

2-deoxy-D-glucose 6-phosphate degradation
1. 2-deoxy-D-gluconate 3-dehydrogenase, EC 1.1.1.125
   NAD + 2-Deoxy-D-gluconate <=> NADH + H+ + 3-Dehydro-2-deoxy-D-gluconate  (cytosol_0)
   Genes: fig|198214.7.peg.3393

spermine and spermidine degradation I
1. Spermidine acetyltransferase, EC 2.3.1.57
   Acetyl-CoA + Spermidine => CoA + H+ + N1-Acetylspermidine  (cytosol_0)
   Genes: (fig|198214.7.peg.1886) or (fig|198214.7.peg.1885)

pyruvate fermentation to opines
1. N D 1 carboxyethyl beta alanine NAD oxidoreductase beta alanine forming, EC 1.5.1.26
   H2O + NAD + beta-Alanopine <=> NADH + Pyruvate + H+ + beta-Alanine  (cytosol_0)
   Genes: (fig|198214.7.peg.53) or (fig|198214.7.peg.54)

2-O-alpha-mannosyl-D-glycerate degradation
1. 2 O 6 phospho alpha D mannosyl D glycerate 6 phosphomannohydrolase, EC 3.2.1.170
   H2O + 2(alpha-D-Mannosyl-6-phosphate)-D-glycerate <=> H+ + Glycerate + D-mannose-6-phosphate  (cytosol_0)
   Genes: fig|198214.7.peg.656

Carbon fixation pathways in prokaryotes
1. 3S citryl CoA oxaloacetate lyase acetyl CoA forming, EC 4.1.3.34
   (3S)-Citryl-CoA <=> Acetyl-CoA + Oxaloacetate + H+  (cytosol_0)
   Genes: fig|198214.7.peg.1288
2. Succinate:(acceptor) oxidoreductase, EC 1.3.99.1
   Fumarate + FADH2 => FAD + Succinate + H+  (cytosol_0)
   Genes: (fig|198214.7.peg.667) or (fig|198214.7.peg.666) or (unknown gene and ((fig|198214.7.peg.664) or (fig|198214.7.peg.5082)) and ((fig|198214.7.peg.5083) or (fig|198214.7.peg.665))) or (fig|198214.7.peg.5080) or (fig|198214.7.peg.5081)

Steroid biosynthesis
1. rxn07312, EC 2.1.1.41
   S-Adenosyl-L-methionine + Cycloartenol <=> S-Adenosyl-homocysteine + H+ + 24-Methylenecycloartanol  (cytosol_0)
   Genes: fig|198214.7.peg.3377
2. S-Adenosyl-L-methionine:zymosterol C-methyltransferase, EC 2.1.1.41
   S-Adenosyl-L-methionine + Zymosterol <=> S-Adenosyl-homocysteine + H+ + Fecosterol  (cytosol_0)
   Genes: fig|198214.7.peg.3377

fructan biosynthesis
1. sucrose sucrose 1 beta D fructosyltransferase, EC 2.4.1.99
   2 Sucrose <=> D-Glucose + 1F-beta-D-Fructosylsucrose  (cytosol_0)
   Genes: fig|198214.7.peg.1080

glycerol degradation I
1. glycerol transport in/out via diffusion reversible
   Glycerol [cytosol_0] <=> Glycerol [extracellular_0]
   Genes: (fig|198214.7.peg.4720) or (fig|198214.7.peg.4719)

citrate lyase activation
1. ATP 3 dephospho CoA 5 triphosphoribosyltransferase, EC 2.4.2.52, 2.7.8.25
   ATP + Dephospho-CoA <=> Adenine + 2'-(5''-triphosphoribosyl)-3'-dephospho-CoA  (cytosol_0)
   Genes: fig|198214.7.peg.3038

superpathway of phospholipid biosynthesis I (bacteria)
1. acyl CoA sn glycerol 3 phosphate 1 O acyltransferase, EC 2.3.1.15
   Glycerol-3-phosphate + strcoa => CoA + 1-octadecanoyl-sn-glycerol 3-phosphate  (cytosol_0)
   Genes: fig|198214.7.peg.4912

Clavulanic acid biosynthesis
1. rxn03762, EC 2.5.1.66
   L-Arginine + Glyceraldehyde3-phosphate <=> Phosphate + H+ + L-N2-(2-Carboxyethyl)arginine  (cytosol_0)
   Genes: fig|198214.7.peg.3830

Arachidonic acid metabolism
1. Glutathione: 15-HPETE oxidoreductase, EC 1.11.1.9
   2 GSH + 15(S)-HPETE <=> H2O + Oxidized glutathione + 15(S)-HETE  (cytosol_0)
   Genes: fig|198214.7.peg.1796
2. Glutathione: 5-HPETE oxidoreductase, EC 1.11.1.9
   2 GSH + 5(S)-HPETE <=> H2O + Oxidized glutathione + 5-HETE  (cytosol_0)
   Genes: fig|198214.7.peg.1796

Lipoic acid metabolism
1. ATP:lipoate adenylyltransferase, EC 2.7.7.63
   ATP + Lipoate <=> PPi + Lipoyl-AMP  (cytosol_0)
   Genes: (fig|198214.7.peg.5207) or (fig|198214.7.peg.5208) or (fig|198214.7.peg.5206)

Indole alkaloid biosynthesis
1. S Adenosyl L methionine 16 methoxy 2 3 dihydro 3 hydroxytabersonine N methyltransferase, EC 2.1.1.99
   S-Adenosyl-L-methionine + 16-Methoxy-2,3-dihydro-3-hydroxytabersonine <=> S-Adenosyl-homocysteine + H+ + Deacetoxyvindoline  (cytosol_0)
   Genes: fig|198214.7.peg.147

D-Arginine and D-ornithine metabolism
1. ornithine racemase, EC 5.1.1.10, 5.1.1.12, 5.1.1.9
   Ornithine <=> D-Ornithine  (cytosol_0)
   Genes: (fig|198214.7.peg.4622) or (fig|198214.7.peg.2889)
2. arginine racemase, EC 5.1.1.9
   L-Arginine <=> D-Arginine  (cytosol_0)
   Genes: (fig|198214.7.peg.2889) or (fig|198214.7.peg.4622)

superoxide radicals degradation
1. Superoxide:superoxide oxidoreductase, EC 1.15.1.1
   2 H+ + 2 O2- => O2 + H2O2  (cytosol_0)
   Genes: (fig|198214.7.peg.4696) or (fig|198214.7.peg.1991) or (fig|198214.7.peg.1972)

TCA cycle VII (acetate-producers)
1. FAD dependent malate dehydrogenase, EC 1.1.5.4, 1.1.99.16
   L-Malate + Ubiquinone-8 => Oxaloacetate + Ubiquinol-8  (cytosol_0)
   Genes: (fig|198214.7.peg.2746) or (fig|198214.7.peg.2745) or (fig|198214.7.peg.2747)

glucose and glucose-1-phosphate degradation
1. D-Glucose-1-phosphate phosphohydrolase, EC 3.1.3.10
   H2O + Glucose-1-phosphate => Phosphate + D-Glucose  (cytosol_0)
   Genes: fig|198214.7.peg.1170

Butanoate metabolism
1. Acetoin racemase, EC 5.1.2.4
   ACTN <=> (S)-Acetoin  (cytosol_0)
   Genes: fig|198214.7.peg.4018
2. Acetoacetate:CoA ligase (AMP-forming), EC 6.2.1.16
   ATP + CoA + Acetoacetate => PPi + AMP + H+ + Acetoacetyl-CoA  (cytosol_0)
   Genes: unknown gene and (fig|198214.7.peg.1676)

rubber biosynthesis
1. Farnesyl diphosphate Isopentenyl diphosphate farnesyl cistransferase, EC 2.5.1.-
   Isopentenyldiphosphate + Farnesyldiphosphate => PPi + H+ + trans,trans,cis-Geranylgeranyl diphosphate  (cytosol_0)
   Genes: fig|198214.7.peg.185

sophoraflavanone G biosynthesis
1. dimethylallyl-diphosphate:leachianone-G 2''-dimethylallyltransferase, EC 2.5.1.71
   DMAPP + Leachianone G <=> PPi + H+ + Sophoraflavanone G  (cytosol_0)
   Genes: fig|198214.7.peg.5100
2. dimethylallyl-diphosphate:naringenin 8-dimethylallyltransferase, EC 2.5.1.70
   DMAPP + Naringenin <=> PPi + H+ + Flavaprenin  (cytosol_0)
   Genes: fig|198214.7.peg.4723

galactitol degradation
1. galactitol-1-phosphate:NAD+ oxidoreductase, EC 1.1.1.251
   NAD + Galactitol 1-phosphate <=> NADH + L-Tagatose 6-phosphate  (cytosol_0)
   Genes: fig|198214.7.peg.2565

glycerol degradation V
1. Phosphoenolpyruvate:glycerone phosphotransferase, EC 2.7.1.121
   Phosphoenolpyruvate + Glycerone <=> Pyruvate + Glycerone-phosphate  (cytosol_0)
   Genes: (fig|198214.7.peg.1417) or (fig|198214.7.peg.1417) or (fig|198214.7.peg.1417) or (fig|198214.7.peg.1418) or (fig|198214.7.peg.1417) or (fig|198214.7.peg.1419)

Selenocompound metabolism
1. Selenomethionine methanethiol-lyase (deaminating), EC 4.4.1.1, 4.4.1.11
   H2O + Selenomethionine <=> NH3 + 2-Oxobutyrate + Methaneselenol  (cytosol_0)
   Genes: fig|198214.7.peg.2342
2. ATP:selenide, water phosphotransferase, EC 2.7.9.3
   H2O + ATP + Selenide <=> Phosphate + AMP + 2 H+ + Selenophosphate  (cytosol_0)
   Genes: fig|198214.7.peg.1717

heterolactic fermentation
1. rxn11040, EC 1.1.1.343, 1.1.1.44
   NAD + 6-Phospho-D-gluconate <=> NADH + CO2 + D-Ribulose5-phosphate  (cytosol_0)
   Genes: fig|198214.7.peg.2501

superpathway of phospholipid biosynthesis II (plants)
1. CTP:N-methylethanolamine-phosphate cytidylyltransferase, EC 2.7.7.57
   CTP + N-Methylethanolamine phosphate <=> PPi + CDP-N-methylethanolamine  (cytosol_0)
   Genes: fig|198214.7.peg.3297

ATP biosynthesis
1. F1 ATPase, EC 3.6.3.14, 7.1.2.2
   ADP [cytosol_0] + Phosphate [cytosol_0] + 4 H+ [extracellular_0] <=> H2O [cytosol_0] + ATP [cytosol_0] + 3 H+ [cytosol_0]
   Genes: (fig|198214.7.peg.4502) and unknown gene and (fig|198214.7.peg.4506) and unknown genes and (fig|198214.7.peg.4499) and (fig|198214.7.peg.4501) and (fig|198214.7.peg.4500) and (fig|198214.7.peg.4498)

adenosylcobalamin biosynthesis II (aerobic)
1. S-adenosyl-L-methionine:uroporphyrinogen-III C-methyltransferase, EC 2.1.1.107
   S-Adenosyl-L-methionine + UroporphyrinogenIII <=> S-Adenosyl-homocysteine + H+ + Precorrin 1  (cytosol_0)
   Genes: fig|198214.7.peg.3999
2. S-adenosyl-L-methionine:precorrin-1 C-methyltransferase, EC 2.1.1.107
   S-Adenosyl-L-methionine + Precorrin 1 <=> S-Adenosyl-homocysteine + Precorrin 2  (cytosol_0)
   Genes: fig|198214.7.peg.3999

D-Alanine metabolism
1. alanine racemase, EC 5.1.1.1
   L-Alanine <=> D-Alanine  (cytosol_0)
   Genes: (fig|198214.7.peg.1393) or (fig|198214.7.peg.4899)
2. D-AlanineD-Alanine ligase (ADP-forming), EC 6.3.2.4
   ATP + 2 D-Alanine => ADP + Phosphate + H+ + Ala-Ala  (cytosol_0)
   Genes: unknown gene

Penicillin and cephalosporin biosynthesis
1. Penicillin hydrolase, EC 3.5.2.6
   H2O + Penam <=> H+ + Penicilloic acid  (cytosol_0)
   Genes: fig|198214.7.peg.5079

Caprolactam degradation
1. Cyclohexylamine:oxygen oxidoreductase (deaminating), EC 1.4.3.12
   H2O + O2 + Cyclohexanamine <=> NH3 + H2O2 + Cyclohexanone  (cytosol_0)
   Genes: (fig|198214.7.peg.3146) or (fig|198214.7.peg.3145)

superpathway of methylglyoxal degradation
1. D-lactate dehydrogenase, EC 1.1.-.-, 1.1.2.4, 1.1.5.-
   D-Lactate + Ubiquinone-8 => Pyruvate + Ubiquinol-8  (cytosol_0)
   Genes: (fig|198214.7.peg.2656) or (fig|198214.7.peg.2153)

aerobic respiration I (cytochrome c)
1. dihydronicotinamide adenine dinucleotide coenzyme Q reductase, EC 1.6.5.2, 1.6.5.3, 1.6.5.9
   NADH + H+ + Ubiquinone-8 => NAD + Ubiquinol-8  (cytosol_0)
   Genes: fig|198214.7.peg.1303
2. fumarate reductase complex ie FRD involved in anaerobic respiration repressed in aerobic respiration, EC 1.3.5.1, 1.3.99.1
   Succinate + Ubiquinone-8 <=> Fumarate + Ubiquinol-8  (cytosol_0)
   Genes: ((fig|198214.7.peg.5083) or (fig|198214.7.peg.665)) or ((fig|198214.7.peg.5081) and (fig|198214.7.peg.5080) and (fig|198214.7.peg.667) and unknown genes and (fig|198214.7.peg.666)) or (((fig|198214.7.peg.665) or (fig|198214.7.peg.5083)) and ((fig|198214.7.peg.5082) or (fig|198214.7.peg.664)))

L-methionine degradation II
1. L-methionine methanethiol-lyase, EC 4.4.1.11
   L-Methionine <=> MTTL + 2-Aminobut-2-enoate  (cytosol_0)
   Genes: fig|198214.7.peg.2342

Toluene degradation
1. (3S)-3-Hydroxyacyl-CoA:NAD+ oxidoreductase, EC 1.1.1.35
   NAD + (Hydroxymethylphenyl)succinyl-CoA <=> NADH + H+ + Benzoylsuccinyl-CoA  (cytosol_0)
   Genes: (fig|198214.7.peg.2889) or (fig|198214.7.peg.4622)

Carotenoid biosynthesis
1. violaxanthin-neoxanthin isomerase (epoxide-opening), EC 5.3.99.9
   Violaxanthin <=> Neoxanthin  (cytosol_0)
   Genes: (fig|198214.7.peg.5218) or (fig|198214.7.peg.638)
2. violaxanthin neoxanthin isomerase epoxide opening, EC 5.3.99.9
   9'-cis-Neoxanthin <=> 9-cis-Violaxanthin  (cytosol_0)
   Genes: (fig|198214.7.peg.5218) or (fig|198214.7.peg.638)

ophiobolin F biosynthesis
1. geranylgeranyl diphosphate isopentenyl diphosphate transtransferase, EC 2.5.1.81
   Isopentenyldiphosphate + Geranylgeranyl diphosphate => PPi + H+ + pendp  (cytosol_0)
   Genes: fig|198214.7.peg.3828

Synthesis and degradation of ketone bodies
1. 3 Hydroxybutanoate NAD oxidoreductase, EC 1.1.1.30
   NAD + (R)-3-Hydroxybutanoate <=> NADH + H+ + Acetoacetate  (cytosol_0)
   Genes: (fig|198214.7.peg.3281) or (fig|198214.7.peg.3280)

L-carnitine degradation I
1. Carnityl-CoA dehydratse, EC 4.2.1.-, 4.2.1.149
   Carnitinyl-CoA <=> H2O + crotonobetainyl-CoA  (cytosol_0)
   Genes: fig|198214.7.peg.39
2. Carnitine/butyrobetaine antiporter
   Carnitine [extracellular_0] + gamma-butyrobetaine [cytosol_0] <=> Carnitine [cytosol_0] + gamma-butyrobetaine [extracellular_0]
   Genes: fig|198214.7.peg.43

Benzoate degradation
1. rxn03871, EC 3.1.2.-
   H2O + 2-Oxocyclohexane-1-carbonyl-CoA <=> 2 H+ + Pimeloyl-CoA  (cytosol_0)
   Genes: (fig|198214.7.peg.2683) or (fig|198214.7.peg.2682)

Metabolism of xenobiotics by cytochrome P450
1. Trichloroethanol:NAD+ oxidoreductase, EC 1.1.1.1
   NADH + H+ + Chloral hydrate <=> H2O + NAD + Trichloroethanol  (cytosol_0)
   Genes: (fig|198214.7.peg.4984) or (fig|198214.7.peg.2070) or (fig|198214.7.peg.4284) or (fig|198214.7.peg.1458)

Glycosphingolipid biosynthesis - ganglio series
1. CMP N acetylneuraminate alpha N acetylneuraminyl 2 3 beta D galactoside alpha 2 8 N acetylneuraminyltransferase, EC 2.4.99.8
   CMP-N-acetylneuraminate + GM3 <=> CMP + H+ + GD3  (cytosol_0)
   Genes: fig|198214.7.peg.409

Zeatin biosynthesis
1. 2-Isopentenyl-diphosphate:ATP delta2-isopentenyltransferase, EC 2.5.1.-, 2.5.1.112
   ATP + DMAPP <=> PPi + H+ + Isopentenyl-ATP  (cytosol_0)
   Genes: fig|198214.7.peg.3817
2. 2-Isopentenyl-diphosphate:ADP delta2-isopentenyltransferase, EC 2.5.1.-, 2.5.1.112
   ADP + DMAPP <=> PPi + H+ + Isopentenyl-ADP  (cytosol_0)
   Genes: fig|198214.7.peg.3817

pyruvate to cytochrome bo oxidase electron transfer
1. pyruvic cytochrome b1 dehydrogenase, EC 1.2.2.2, 1.2.5.1
   H2O + Pyruvate + Ubiquinone-8 => CO2 + Acetate + Ubiquinol-8  (cytosol_0)
   Genes: fig|198214.7.peg.955

long-chain fatty acid activation
1. acyl coenzyme A ligase, EC 6.2.1.3
   ATP + CoA + ocdca => PPi + AMP + H+ + strcoa  (cytosol_0)
   Genes: fig|198214.7.peg.1676
2. acyl coenzyme A ligase, EC 6.2.1.3
   ATP + CoA + Myristic acid => PPi + AMP + H+ + Myristoyl-CoA  (cytosol_0)
   Genes: fig|198214.7.peg.1676

vicianin bioactivation
1. rxn02604, EC 3.2.1.119
   Mandelonitrile + Vicianose <=> H2O + (R)-Vicianin  (cytosol_0)
   Genes: (fig|198214.7.peg.4464) or (fig|198214.7.peg.4465) or (fig|198214.7.peg.4463)

L-lysine biosynthesis V
1. rxn04658, EC 1.2.1.-
   NADPH + H+ + N2-Acetyl-L-aminoadipyl-delta-phosphate => NADP + Phosphate + N2-Acetyl-L-aminoadipate semialdehyde  (cytosol_0)
   Genes: fig|198214.7.peg.4076

Sesquiterpenoid and triterpenoid biosynthesis
1. 2E 6E farnesyl diphosphate lyase 3E 6E alpha farnesene forming, EC 4.2.3.46
   Farnesyldiphosphate <=> PPi + H+ + alpha-Farnesene  (cytosol_0)
   Genes: fig|198214.7.peg.2872

cinnamate esters biosynthesis
1. UDPglucose:trans-cinnamate beta-D-glucosyltransferase, EC 2.4.1.177
   UDP-glucose + H+ + (E)-Cinnamate <=> UDP + trans-Cinnamoyl beta-D-glucoside  (cytosol_0)
   Genes: fig|198214.7.peg.4559

Atrazine degradation
1. biuret amidohydrolase, EC 3.5.1.84
   H2O + Biuret <=> NH3 + Allophanate  (cytosol_0)
   Genes: fig|198214.7.peg.3927

superpathway of cytosolic glycolysis (plants), pyruvate dehydrogenase and TCA cycle
1. 2 Oxoglutarate dehydrogenase complex, EC 1.2.1.M9, 1.2.4.2, 1.8.1.4
   NAD + CoA + 2-Oxoglutarate <=> NADH + CO2 + Succinyl-CoA  (cytosol_0)
   Genes: (fig|198214.7.peg.662) or (fig|198214.7.peg.661)

Styrene degradation
1. AMID5, EC 3.5.1.4
   H2O + Acrylamide => NH3 + Acrylate  (cytosol_0)
   Genes: fig|198214.7.peg.309

trehalose biosynthesis I
1. UDPglucose:D-glucose-6-phosphate 1-alpha-D-glucosyltransferase, EC 2.4.1.15
   UDP-glucose + D-glucose-6-phosphate <=> UDP + Trehalose 6-phosphate  (cytosol_0)
   Genes: fig|198214.7.peg.2319

arsenic detoxification (mammals)
1. arsenite transporter via uniport
   Arsenite [cytosol_0] <=> Arsenite [extracellular_0]
   Genes: fig|198214.7.peg.4163

sedoheptulose bisphosphate bypass
1. ATP:Sedoheptulose 7-phosphate 1-phosphotransferase, EC 2.7.1.11
   ATP + Sedoheptulose7-phosphate <=> ADP + H+ + Sedoheptulose 1,7-bisphosphate  (cytosol_0)
   Genes: fig|198214.7.peg.4706

C5-Branched dibasic acid metabolism
1. 3S citramalyl CoA hydro lyase itaconyl CoA forming, EC 4.2.1.56
   L-Citramalyl-CoA <=> H2O + Itaconyl-CoA  (cytosol_0)
   Genes: (fig|198214.7.peg.4451) or (fig|198214.7.peg.4450)

L-cysteine degradation III
1. 3-mercaptopyruvate:cyanide sulfurtransferase, EC 2.8.1.2
   HCN + Mercaptopyruvate <=> Pyruvate + H+ + Thiocyanate  (cytosol_0)
   Genes: fig|198214.7.peg.845

superpathway of purine nucleotides de novo biosynthesis II
1. glycinamide ribonucleotide transformylase, EC 2.1.2.-
   ATP + Formate + GAR => ADP + Phosphate + H+ + N-Formyl-GAR  (cytosol_0)
   Genes: fig|198214.7.peg.2215

pentose phosphate pathway (oxidative branch) I
1. D glucose 6 phosphate NADP 1 oxidoreductase, EC 1.1.1.363, 1.1.1.49
   NADP + D-glucose-6-phosphate <=> NADPH + H+ + 6-phospho-D-glucono-1-5-lactone  (cytosol_0)
   Genes: (fig|198214.7.peg.2219) or (fig|198214.7.peg.2218)

Monoterpenoid biosynthesis
1. geranyl-diphosphate diphosphate-lyase [(3R)-linalool-forming], EC 4.2.3.26
   H2O + Geranyldiphosphate <=> PPi + H+ + Linalool  (cytosol_0)
   Genes: fig|198214.7.peg.1123

2'-deoxymugineic acid phytosiderophore biosynthesis
1. S adenosyl L methionine S adenosyl L methionine 3 amino 3 carboxypropyltransferase, EC 2.5.1.43
   3 S-Adenosyl-L-methionine <=> 4 H+ + 3 5-Methylthioadenosine + Nicotianamine  (cytosol_0)
   Genes: fig|198214.7.peg.2950

L-leucine degradation I
1. 4 methyl 2 oxopentanoate NAD oxidoreductase CoA mehtylpropanoylating, EC 1.2.1.25
   NAD + CoA + 4MOP => NADH + CO2 + Isovaleryl-CoA  (cytosol_0)
   Genes: unknown gene